# Tyrosine metabolism - Methylophilus sp. DW102
KEGG pathway medz00350
Organism: Methylophilus sp. DW102 (Prokaryotes > Bacteria > Betaproteobacteria > Methylophilus)
The steps and any description are KEGG's general ones. This genome's genes are matched to them by orthology.
Only part of this genome's gene assignments is listed here.
Class: Metabolism > Amino acid metabolism

Reactions:
L-Tyrosine <=> 3-(4-Hydroxyphenyl)pyruvate. L-Tyrosine + 2-Oxoglutarate <=> 3-(4-Hydroxyphenyl)pyruvate + L-Glutamate (R00734, EC 2.6.1.1, 2.6.1.9). Catalysed by aspartate aminotransferase: MTDW_16730; histidinol-phosphate aminotransferase: hisC (MTDW_13520), hisC (MTDW_24320).
